One subsystem of lane121s003965_shovill (franciscozorrilla/soil_auxo), a genome-scale metabolic model of an organism or community that the file does not name: 9 reactions and 8 genes.
The model file names no subsystems; reactions are grouped by the subsystem or pathway that their identifiers have in BiGG, VMH, KEGG or MetaCyc, so a group may be only a fragment of its pathway.

1. Glucose 6-phosphate dehydrogenase, EC 1.1.1.363, 1.1.1.49
   D-Glucose 6-phosphate + Nicotinamide adenine dinucleotide phosphate <=> 6-phospho-D-glucono-1,5-lactone + H+ + Nicotinamide adenine dinucleotide phosphate - reduced  (cytosol)
   Rhea 15841, 15842; KEGG R00835; MetaNetX MNXR99907

2. 6-phosphogluconolactonase, EC 3.1.1.31
   6-phospho-D-glucono-1,5-lactone + H2O => 6-Phospho-D-gluconate + H+  (cytosol)
   Genes: contig00019_29
   Rhea 12556, 12557; KEGG R02035; MetaNetX MNXR102539

3. Phosphogluconate dehydrogenase, EC 1.1.1.351, 1.1.1.44
   6-Phospho-D-gluconate + Nicotinamide adenine dinucleotide phosphate => CO2 + Nicotinamide adenine dinucleotide phosphate - reduced + D-Ribulose 5-phosphate  (cytosol)
   Genes: contig00001_969
   Rhea 10116, 10117; KEGG R01528; MetaNetX MNXR100389

4. Ribulose 5-phosphate 3-epimerase, EC 5.1.3.1
   D-Ribulose 5-phosphate <=> D-Xylulose 5-phosphate  (cytosol)
   Genes: contig00003_147
   Rhea 13677, 13678; KEGG R01529; MetaNetX MNXR104083

5. Transketolase, EC 2.2.1.1
   Alpha-D-Ribose 5-phosphate + D-Xylulose 5-phosphate <=> Glyceraldehyde 3-phosphate + Sedoheptulose 7-phosphate  (cytosol)
   Genes: contig00007_21
   MetaNetX MNXR104868

6. Transaldolase, EC 2.2.1.2
   Glyceraldehyde 3-phosphate + Sedoheptulose 7-phosphate <=> D-Erythrose 4-phosphate + D-Fructose 6-phosphate  (cytosol)
   Genes: contig00011_18
   Rhea 17053, 17054; KEGG R01827; MetaNetX MNXR104715

7. Transketolase, EC 2.2.1.1
   D-Erythrose 4-phosphate + D-Xylulose 5-phosphate <=> D-Fructose 6-phosphate + Glyceraldehyde 3-phosphate  (cytosol)
   Genes: contig00007_21
   Rhea 27626, 27627; KEGG R01830; MetaNetX MNXR104869

8. Ribose-5-phosphate isomerase, EC 5.3.1.6
   Alpha-D-Ribose 5-phosphate <=> D-Ribulose 5-phosphate  (cytosol)
   Genes: contig00001_468 or contig00005_259
   MetaNetX MNXR104084

9. Glucose 6 phosphate isomerase, EC 5.1.3.15, 5.3.1.9
   D-Glucose 6-phosphate <=> Beta D glucose 6 phosphate  (cytosol)
   Genes: contig00032_4
   MetaNetX MNXR99909

Subsystem: Pentose phosphate pathway